One subsystem of Diaphorobacter-nitroreducens (paromita98/RECONSTRUCTION-OF-GENOME-SCALE-METABOLIC-MODEL), a genome-scale metabolic model of Diaphorobacter nitroreducens: 6 reactions and 4 genes.

1. Dodecanoyl-[acyl-carrier-protein] hydrolase, EC 3.1.2.21
   H2O + Dodecanoyl-ACP => H+ + ACP + ddca  (cytosol)
   Genes: NZ_CP016278_1_1625384_1623642 or NZ_CP016278_1_1688778_1690583 or NZ_CP016278_1_2141521_2139230 or NZ_CP016278_1_3204459_3202159

2. fatty-acyl-ACP hydrolase, EC 3.1.2.14
   H2O + Decanoyl-ACP => H+ + ACP + Decanoate  (cytosol)

3. fatty-acyl-ACP hydrolase, EC 3.1.2.14
   H2O + Myristoyl-ACP => H+ + ACP + Myristic acid  (cytosol)

4. fatty-acyl-ACP hydrolase, EC 3.1.2.14
   H2O + Octanoyl-ACP => H+ + ACP + octanoate  (cytosol)

5. fatty-acyl-ACP hydrolase, EC 3.1.2.14
   H2O + Octadecanoyl-ACP => H+ + ACP + ocdca  (cytosol)

6. RXN-9548, EC 3.1.2.14
   H2O + Stearoyl-[acyl-carrier protein] => H+ + ACP + ocdca  (cytosol)

Genes: NZ_CP016278_1_1625384_1623642, NZ_CP016278_1_1688778_1690583, NZ_CP016278_1_2141521_2139230, NZ_CP016278_1_3204459_3202159

Subsystem: mycobacterial sulfolipid biosynthesis